Gut microbiome atlas model msp_0596: Tyrosine metabolism
Organism: Clostridiales bacterium UBA4696 (metagenomic species pangenome msp_0596)
4 reactions.
The model file names no subsystems; reactions are grouped by the subsystem or pathway that their identifiers have in BiGG, VMH, KEGG or MetaCyc, so a group may be only a fragment of its pathway.

- H2O + L-Tyrosine → NH3 + Pyruvate + Phenol in the cytosol. L-Tyrosine phenol-lyase (deaminating) (EC 4.1.99.2), no gene assigned.
- 2,4-Dihydroxyhept-2-enedioate → Pyruvate + 4-Oxobutanoate in the cytosol. rxn01203 (EC 4.1.2.-), no gene assigned.
- ATP + CoA + H+ + 4-Hydroxyphenylacetate → PPi + AMP + 4-Hydroxyphenylacetyl-CoA in the cytosol. 4-Hydroxyphenylacetate:CoA ligase (AMP-forming) (EC 6.2.1.30, 6.2.1.-), no gene assigned.
- NADH + H+ + 3,4-Dihydroxymandelaldehyde → NAD + 3,4-Dihydroxyphenylethyleneglycol in the cytosol. 3,4-Dihydroxyphenylethyleneglycol:NAD+ oxidoreductase (EC 1.1.1.1), no gene assigned.